One subsystem of Path2Models BMID000000140890, a genome-scale metabolic model of Chlamydophila pneumoniae TW-183: 2 reactions.
The model assigns no subsystems; reactions are grouped by the KEGG pathway of their KEGG reaction, so a group may be only a fragment of its pathway. Arrows are two-way because the pipeline did not curate directions.

1. geranyl-diphosphate diphosphate-lyase [(3S)-linalool-forming], EC 4.2.3.-, 4.2.3.25
   Geranyl diphosphate + H2O ⇌ diphosphate(3-) + (S)-linalool  (intracellular)
   KEGG R07631

2. geranyl-diphosphate diphosphate-lyase [(3R)-linalool-forming], EC 4.2.3.26
   Geranyl diphosphate + H2O ⇌ diphosphate(3-) + (R)-linalool  (intracellular)
   KEGG R07632

Subsystem: Monoterpenoid biosynthesis